Pathway: Microbial metabolism in diverse environments - Fulvitalea axinellae (part 1 of 2)
KEGG pathway fax01120
Organism: Fulvitalea axinellae (Prokaryotes > Bacteria > Bacteroidota > Fulvitalea)
Projected from a reference pathway through KEGG orthologs, so not all of it need apply to this organism.
Class: Pathway map

Pentose phosphate pathway, non-oxidative phase, fructose-6P => ribose-5P (module M00007, complete in this genome)
Step 1: D-Fructose 6-phosphate + D-Glyceraldehyde 3-phosphate <=> D-Erythrose 4-phosphate + D-Xylulose 5-phosphate (R01067, EC 2.2.1.1). Catalysed by transketolase: FUAX_17090.
Step 2: D-Erythrose 4-phosphate + D-Fructose 6-phosphate <=> Sedoheptulose 7-phosphate + D-Glyceraldehyde 3-phosphate. Sedoheptulose 7-phosphate + D-Glyceraldehyde 3-phosphate <=> D-Erythrose 4-phosphate + D-Fructose 6-phosphate (R08575, EC 2.2.1.2). Catalysed by transaldolase: tal (FUAX_28190).
Step 3: Sedoheptulose 7-phosphate + D-Glyceraldehyde 3-phosphate <=> D-Ribose 5-phosphate + D-Xylulose 5-phosphate (R01641, EC 2.2.1.1). Catalysed by transketolase: FUAX_17090.
Step 4: D-Xylulose 5-phosphate <=> D-Ribulose 5-phosphate. D-Ribulose 5-phosphate <=> D-Xylulose 5-phosphate (R01529, EC 5.1.3.1). Catalysed by ribulose-phosphate 3-epimerase: rpe (FUAX_16920).
Step 5: D-Ribulose 5-phosphate <=> D-Ribose 5-phosphate. D-Ribose 5-phosphate <=> D-Ribulose 5-phosphate (R01056, EC 5.3.1.6). Catalysed by ribose 5-phosphate isomerase B: rpiB (FUAX_36860).

Galacturonate degradation, bacteria, galacturonate => pyruvate + glyceraldehyde-3P (module M00631, complete in this genome)
Step 1: D-Galacturonate <=> D-Tagaturonate (R01983, EC 5.3.1.12). Catalysed by glucuronate isomerase: uxaC (FUAX_45730).
Step 2: D-Tagaturonate <=> D-Altronate. D-Altronate + NAD+ <=> D-Tagaturonate + NADH + H+ (R02555, EC 1.1.1.58). Catalysed by tagaturonate reductase: uxaB (FUAX_29560).
Step 3: D-Altronate <=> 2-Dehydro-3-deoxy-D-gluconate. D-Altronate <=> 2-Dehydro-3-deoxy-D-gluconate + H2O (R01540, EC 4.2.1.7). Catalysed by altronate hydrolase: garD (FUAX_29570).
Step 4: 2-Dehydro-3-deoxy-D-gluconate <=> 2-Dehydro-3-deoxy-6-phospho-D-gluconate. ATP + 2-Dehydro-3-deoxy-D-gluconate <=> ADP + 2-Dehydro-3-deoxy-6-phospho-D-gluconate (R01541, EC 2.7.1.45). Catalysed by 2-dehydro-3-deoxygluconokinase: FUAX_45740.
Step 5: 2-Dehydro-3-deoxy-6-phospho-D-gluconate <=> Pyruvate + D-Glyceraldehyde 3-phosphate. 2-Dehydro-3-deoxy-6-phospho-D-gluconate <=> D-Glyceraldehyde 3-phosphate + Pyruvate (R05605, EC 4.1.2.14). Catalysed by 2-dehydro-3-deoxyphosphogluconate aldolase / (4S)-4-hydroxy-2-oxoglutarate aldolase: FUAX_45720.

Methylcitrate cycle (module M00982, complete in this genome)
Step 1: Oxaloacetate + Propanoyl-CoA <=> 2-Methylcitrate. 2-Methylcitrate + CoA <=> Propanoyl-CoA + Oxaloacetate + H2O (R00931, EC 2.3.3.5). Catalysed by 2-methylcitrate synthase: FUAX_22500.
Step 2: 2-Methylcitrate <=> 2-Methyl-trans-aconitate. Reaction R11263. No gene is listed for this step.
Step 3: 2-Methyl-trans-aconitate <=> (Z)-But-2-ene-1,2,3-tricarboxylate. Reaction R11264. No gene is listed for this step.
* Alternative to steps 2-3: 2-Methylcitrate <=> (Z)-But-2-ene-1,2,3-tricarboxylate. 2-Methylcitrate <=> (Z)-But-2-ene-1,2,3-tricarboxylate + H2O (R04424, EC 4.2.1.79). Catalysed by 2-methylcitrate dehydratase: FUAX_22520.
Step 4: (Z)-But-2-ene-1,2,3-tricarboxylate <=> (2S,3R)-3-Hydroxybutane-1,2,3-tricarboxylate. (2S,3R)-3-Hydroxybutane-1,2,3-tricarboxylate <=> (Z)-But-2-ene-1,2,3-tricarboxylate + H2O (R04425, EC 4.2.1.99). Catalysed by aconitate hydratase A / 2-methylisocitrate dehydratase: acnA (FUAX_28970).
Step 5: (2S,3R)-3-Hydroxybutane-1,2,3-tricarboxylate <=> Succinate. (2S,3R)-3-Hydroxybutane-1,2,3-tricarboxylate <=> Pyruvate + Succinate (R00409, EC 4.1.3.30). Catalysed by methylisocitrate lyase: prpB_1 (FUAX_22510).
Step 6: Succinate <=> Fumarate. Quinone + Succinate <=> Hydroquinone + Fumarate (R02164, EC 1.3.5.1). Catalysed by succinate dehydrogenase flavoprotein subunit: sdhA (FUAX_13000); succinate dehydrogenase iron-sulfur subunit: sdhB_2 (FUAX_12990); succinate dehydrogenase cytochrome b subunit: sdhC (FUAX_13010).
Step 7: Fumarate <=> (S)-Malate. (S)-Malate <=> Fumarate + H2O (R01082, EC 4.2.1.2). Catalysed by fumarate hydratase, class I: fumA (FUAX_44740); fumarate hydratase, class II: fumC (FUAX_31790).
Step 8: (S)-Malate <=> Oxaloacetate. (S)-Malate + NAD+ <=> Oxaloacetate + NADH + H+ (R00342, EC 1.1.1.37). Catalysed by malate dehydrogenase: mdh (FUAX_36120).

Dissimilatory nitrate reduction, nitrate => ammonia (module M00530, complete in this genome)
Step 1: Nitrate => Nitrite. Nitrite + Acceptor + H2O <=> Nitrate + Reduced acceptor (R00798, EC 1.7.99.-). Catalysed by nitrate reductase (cytochrome): FUAX_19560; nitrate reductase (cytochrome), electron transfer subunit: FUAX_19550. Alternatively: 2 Ferrocytochrome + Nitrate <=> 2 Ferricytochrome + Nitrite + H2O (R03071, EC 1.9.6.1). Catalysed by nitrate reductase (cytochrome): FUAX_19560.
Step 2: Nitrite <=> Ammonia. Ammonia + 2 H2O + 6 Ferricytochrome c <=> Nitrite + 6 Ferrocytochrome c + 6 H+ (R05712, EC 1.7.2.2). Catalysed by nitrite reductase (cytochrome c-552): nrfA (FUAX_38610); cytochrome c nitrite reductase small subunit: FUAX_38620.

Phosphate acetyltransferase-acetate kinase pathway, acetyl-CoA => acetate (module M00579, complete in this genome)
Step 1: Acetyl-CoA <=> Acetyl phosphate. Acetyl-CoA + Orthophosphate <=> CoA + Acetyl phosphate (R00230, EC 2.3.1.8). Catalysed by phosphate acetyltransferase: FUAX_23110.
Step 2: Acetyl phosphate <=> Acetate. ATP + Acetate <=> ADP + Acetyl phosphate (R00315, EC 2.7.2.1). Catalysed by acetate kinase: ackA (FUAX_23090).

Reductive pentose phosphate cycle (Calvin cycle) (module M00165, partly present)
Step 1: CO2 + D-Ribulose 1,5-bisphosphate <=> 3-Phospho-D-glycerate. Reaction R00024. No gene is listed for this step.
Step 2: 3-Phospho-D-glycerate <=> 3-Phospho-D-glyceroyl phosphate. ATP + 3-Phospho-D-glycerate <=> ADP + 3-Phospho-D-glyceroyl phosphate (R01512, EC 2.7.2.3). Catalysed by phosphoglycerate kinase: pgk (FUAX_13870).
Step 3: 3-Phospho-D-glyceroyl phosphate <=> D-Glyceraldehyde 3-phosphate. D-Glyceraldehyde 3-phosphate + Orthophosphate + NAD+ <=> 3-Phospho-D-glyceroyl phosphate + NADH + H+ (R01061, EC 1.2.1.12). Catalysed by glyceraldehyde 3-phosphate dehydrogenase (phosphorylating): FUAX_21770.
Step 4: D-Glyceraldehyde 3-phosphate <=> Glycerone phosphate (R01015, EC 5.3.1.1). Catalysed by triosephosphate isomerase (TIM): tpiA (FUAX_38210).
Step 5: D-Glyceraldehyde 3-phosphate + Glycerone phosphate <=> D-Fructose 1,6-bisphosphate. D-Fructose 1,6-bisphosphate <=> Glycerone phosphate + D-Glyceraldehyde 3-phosphate (R01068, EC 4.1.2.13). Catalysed by fructose-bisphosphate aldolase, class II: FUAX_05330, fbaA (FUAX_21950); fructose-bisphosphate aldolase, class I: FUAX_46810.
Step 6: D-Fructose 1,6-bisphosphate <=> D-Fructose 6-phosphate. D-Fructose 1,6-bisphosphate + H2O <=> D-Fructose 6-phosphate + Orthophosphate (R00762, EC 3.1.3.11). Catalysed by fructose-1,6-bisphosphatase I: fbp (FUAX_10880).
Step 7: D-Fructose 6-phosphate + D-Glyceraldehyde 3-phosphate <=> D-Erythrose 4-phosphate + D-Xylulose 5-phosphate. Reaction R01067 (FUAX_17090), as in step 1 of module M00007.
Step 8: D-Erythrose 4-phosphate + Glycerone phosphate <=> Sedoheptulose 1,7-bisphosphate. Sedoheptulose 1,7-bisphosphate <=> Glycerone phosphate + D-Erythrose 4-phosphate (R01829, EC 4.1.2.13). Catalysed by fructose-bisphosphate aldolase, class II: FUAX_05330, fbaA; fructose-bisphosphate aldolase, class I: FUAX_46810.
Step 9: From the product of step 7: D-Erythrose 4-phosphate + D-Fructose 6-phosphate <=> Sedoheptulose 7-phosphate + D-Glyceraldehyde 3-phosphate. Reaction R08575 (tal), as in step 2 of module M00007.
Step 10: From the product of step 8: Sedoheptulose 1,7-bisphosphate <=> Sedoheptulose 7-phosphate. Reaction R01845. No gene is listed for this step.
Step 11: Sedoheptulose 7-phosphate + D-Glyceraldehyde 3-phosphate <=> D-Ribose 5-phosphate + D-Xylulose 5-phosphate. Reaction R01641 (FUAX_17090), as in step 3 of module M00007.
Step 12: D-Ribose 5-phosphate <=> D-Ribulose 5-phosphate. Reaction R01056 (rpiB), as in step 5 of module M00007.
Step 13: From the product of step 11: D-Xylulose 5-phosphate <=> D-Ribulose 5-phosphate. Reaction R01529 (rpe), as in step 4 of module M00007.
Step 14: D-Ribulose 5-phosphate <=> D-Ribulose 1,5-bisphosphate. Reaction R01523. No gene is listed for this step.

Reductive citrate cycle (Arnon-Buchanan cycle) (module M00173, partly present)
Step 1: Acetyl-CoA <=> Pyruvate. Reaction R01196 or R10866. No gene is listed for this step.
Step 2: Pyruvate <=> Phosphoenolpyruvate. Reaction R00199 or R00206. No gene is listed for this step.
Step 3: Phosphoenolpyruvate <=> Oxaloacetate. Orthophosphate + Oxaloacetate <=> H2O + Phosphoenolpyruvate + CO2 (R00345, EC 4.1.1.31). Catalysed by phosphoenolpyruvate carboxylase: ppc (FUAX_27010).
* Alternative to steps 2-3: Pyruvate <=> Oxaloacetate. ATP + Pyruvate + HCO3- <=> ADP + Orthophosphate + Oxaloacetate (R00344, EC 6.4.1.1). Catalysed by pyruvate carboxylase subunit B: FUAX_13740.
Step 4: Oxaloacetate <=> (S)-Malate. Reaction R00342 (mdh), as in step 8 of module M00982.
Step 5: (S)-Malate <=> Fumarate. Reaction R01082 (fumA, fumC), as in step 7 of module M00982.
Step 6: Fumarate <=> Succinate. Reaction R02164 (sdhA, sdhB_2, sdhC), as in step 6 of module M00982.
Step 7: Succinate <=> Succinyl-CoA. ATP + Succinate + CoA <=> ADP + Orthophosphate + Succinyl-CoA (R00405, EC 6.2.1.5). Catalysed by succinyl-CoA synthetase alpha subunit: sucD (FUAX_26660); succinyl-CoA synthetase beta subunit: sucC (FUAX_21390).
Step 8: Succinyl-CoA <=> 2-Oxoglutarate. Reaction R01197. No gene is listed for this step.
Step 9: 2-Oxoglutarate <=> Isocitrate. Isocitrate + NADP+ <=> 2-Oxoglutarate + CO2 + NADPH + H+ (R00267, EC 1.1.1.42). Catalysed by isocitrate dehydrogenase: leuB_1 (FUAX_03770), FUAX_19840.
Step 10: Isocitrate <=> cis-Aconitate. Isocitrate <=> cis-Aconitate + H2O (R01900, EC 4.2.1.3). Catalysed by aconitate hydratase: FUAX_26860, acnA.
Step 11: cis-Aconitate <=> Citrate. Citrate <=> cis-Aconitate + H2O (R01325, EC 4.2.1.3). Catalysed by aconitate hydratase: FUAX_26860, acnA.
Step 12: Citrate <=> (3S)-Citryl-CoA. Reaction R01322. No gene is listed for this step.
Step 13: (3S)-Citryl-CoA <=> Oxaloacetate + Acetyl-CoA. Reaction R00354. No gene is listed for this step.

Pentose phosphate pathway (Pentose phosphate cycle) (module M00004, partly present)
Step 1: beta-D-Glucose 6-phosphate <=> D-Glucono-1,5-lactone 6-phosphate. Reaction R02736 or R10907. No gene is listed for this step.
Step 2: D-Glucono-1,5-lactone 6-phosphate <=> 6-Phospho-D-gluconate. D-Glucono-1,5-lactone 6-phosphate + H2O <=> 6-Phospho-D-gluconate (R02035, EC 3.1.1.31). Catalysed by 6-phosphogluconolactonase: pgl (FUAX_49830).
Step 3: 6-Phospho-D-gluconate <=> D-Ribulose 5-phosphate. Reaction R01528 or R10221. No gene is listed for this step.
Step 4: D-Ribulose 5-phosphate <=> D-Xylulose 5-phosphate. Reaction R01529 (rpe), as in step 4 of module M00007.
Step 5: From the product of step 3: D-Ribulose 5-phosphate <=> D-Ribose 5-phosphate. Reaction R01056 (rpiB), as in step 5 of module M00007.
Step 6: D-Ribose 5-phosphate + D-Xylulose 5-phosphate <=> Sedoheptulose 7-phosphate + D-Glyceraldehyde 3-phosphate. Reaction R01641 (FUAX_17090), as in step 3 of module M00007.
Step 7: Sedoheptulose 7-phosphate + D-Glyceraldehyde 3-phosphate <=> D-Erythrose 4-phosphate + D-Fructose 6-phosphate. Reaction R08575 (tal), as in step 2 of module M00007.
Step 8: D-Erythrose 4-phosphate + D-Xylulose 5-phosphate <=> D-Fructose 6-phosphate + D-Glyceraldehyde 3-phosphate. Reaction R01067 (FUAX_17090), as in step 1 of module M00007.
Step 9: D-Fructose 6-phosphate <=> alpha-D-Glucose 6-phosphate. alpha-D-Glucose 6-phosphate <=> D-Fructose 6-phosphate (R13199, EC 5.3.1.9). Catalysed by glucose-6-phosphate isomerase: pgi (FUAX_11010).
Step 10: alpha-D-Glucose 6-phosphate <=> beta-D-Glucose 6-phosphate (R02739, EC 5.3.1.9). Catalysed by glucose-6-phosphate isomerase: pgi.

Coenzyme M biosynthesis (module M00358, partly present)
Step 1: Phosphoenolpyruvate <=> (2R)-O-Phospho-3-sulfolactate. (2R)-O-Phospho-3-sulfolactate <=> Sulfite + Phosphoenolpyruvate (R07476, EC 4.4.1.19). Catalysed by phosphosulfolactate synthase: FUAX_06020.
Step 2: (2R)-O-Phospho-3-sulfolactate <=> (2R)-3-Sulfolactate. (2R)-O-Phospho-3-sulfolactate + H2O <=> (2R)-3-Sulfolactate + Orthophosphate (R05789, EC 3.1.3.71). Catalysed by 2-phosphosulfolactate phosphatase: comB (FUAX_13280).
Step 3: (2R)-3-Sulfolactate <=> 3-Sulfopyruvate. (2R)-3-Sulfolactate + NAD+ <=> 3-Sulfopyruvate + NADH + H+ (R07136, EC 1.1.1.337, 1.1.1.37). Catalysed by malate dehydrogenase: mdh; L-2-hydroxycarboxylate dehydrogenase (NAD+): FUAX_10320.
Step 4: 3-Sulfopyruvate <=> Sulfoacetaldehyde. Reaction R05774. No gene is listed for this step.
Step 5: Sulfoacetaldehyde <=> Coenzyme M. Reaction R09153. No gene is listed for this step.

Assimilatory sulfate reduction, sulfate => H2S (module M00176, partly present)
Step 1: Sulfate <=> Adenylyl sulfate. ATP + Sulfate <=> Diphosphate + Adenylyl sulfate (R00529, EC 2.7.7.4). Catalysed by sulfate adenylyltransferase subunit 1: cysN (FUAX_29110); sulfate adenylyltransferase subunit 2: cysD_1 (FUAX_29120).
Step 2: Adenylyl sulfate <=> 3'-Phosphoadenylyl sulfate. ATP + Adenylyl sulfate <=> ADP + 3'-Phosphoadenylyl sulfate (R00509, EC 2.7.1.25). Catalysed by adenylylsulfate kinase: cysC (FUAX_29130).
Step 3: 3'-Phosphoadenylyl sulfate <=> Sulfite. Thioredoxin + 3'-Phosphoadenylyl sulfate <=> Thioredoxin disulfide + Sulfite + Adenosine 3',5'-bisphosphate (R02021, EC 1.8.4.8). Catalysed by phosphoadenosine phosphosulfate reductase: FUAX_22790.
Step 4: Sulfite <=> Hydrogen sulfide. Reaction R00858 or R00859. No gene is listed for this step.

Further reactions
* Acetyl-CoA <=> Malonyl-CoA. ATP + Acetyl-CoA + HCO3- <=> ADP + Orthophosphate + Malonyl-CoA (R00742, EC 6.4.1.2). Catalysed by acetyl-CoA carboxylase, biotin carboxylase subunit: accC (FUAX_30630); acetyl-CoA carboxylase carboxyl transferase subunit alpha: accA (FUAX_14390); acetyl-CoA carboxylase carboxyl transferase subunit beta: accD (FUAX_11260); acetyl-CoA carboxylase biotin carboxyl carrier protein: accB (FUAX_30620).
* 3-Hydroxypropionyl-CoA <=> Propenoyl-CoA. 3-Hydroxypropionyl-CoA <=> Propenoyl-CoA + H2O (R03045, EC 4.2.1.17). Catalysed by 3-hydroxyacyl-CoA dehydrogenase / enoyl-CoA hydratase / 3-hydroxybutyryl-CoA epimerase: fadJ (FUAX_21040).
* (S)-Methylmalonyl-CoA <=> (R)-Methylmalonyl-CoA. (R)-Methylmalonyl-CoA <=> (S)-Methylmalonyl-CoA (R02765, EC 5.1.99.1). Catalysed by methylmalonyl-CoA/ethylmalonyl-CoA epimerase: FUAX_16020.
* (R)-Methylmalonyl-CoA <=> Succinyl-CoA (R00833, EC 5.4.99.2). Catalysed by methylmalonyl-CoA mutase: mcm3 (FUAX_15950), mcm2 (FUAX_15960).
* Crotonoyl-CoA <=> (S)-3-Hydroxybutanoyl-CoA. (S)-3-Hydroxybutanoyl-CoA <=> Crotonoyl-CoA + H2O (R03026, EC 4.2.1.17). Catalysed by 3-hydroxyacyl-CoA dehydrogenase / enoyl-CoA hydratase / 3-hydroxybutyryl-CoA epimerase: fadJ.
* (S)-3-Hydroxybutanoyl-CoA <=> Acetoacetyl-CoA. (S)-3-Hydroxybutanoyl-CoA + NAD+ <=> Acetoacetyl-CoA + NADH + H+ (R01975, EC 1.1.1.35). Catalysed by 3-hydroxyacyl-CoA dehydrogenase / enoyl-CoA hydratase / 3-hydroxybutyryl-CoA epimerase: fadJ; 3-hydroxyacyl-CoA dehydrogenase: FUAX_36140.
* Acetoacetyl-CoA <=> Acetyl-CoA. 2 Acetyl-CoA <=> CoA + Acetoacetyl-CoA (R00238, EC 2.3.1.16, 2.3.1.9). Catalysed by acetyl-CoA C-acetyltransferase: FUAX_13690; acetyl-CoA acyltransferase: FUAX_36150.
* 2-Hydroxymuconate <=> gamma-Oxalocrotonate (R03966, EC 5.3.2.6). Catalysed by 4-oxalocrotonate tautomerase: FUAX_32750.
* 2-Hydroxy-5-methyl-cis,cis-muconate <=> 2-Oxo-5-methyl-cis-muconate (R05389, EC 5.3.2.6). Catalysed by 4-oxalocrotonate tautomerase: FUAX_32750.
* (2S)-Ethylmalonyl-CoA <=> (2R)-Ethylmalonyl-CoA (R09979, EC 5.1.99.1). Catalysed by methylmalonyl-CoA/ethylmalonyl-CoA epimerase: FUAX_16020.
* Oxaloacetate + Acetyl-CoA <=> Citrate. Citrate + CoA <=> Acetyl-CoA + H2O + Oxaloacetate (R00351, EC 2.3.3.1, 2.3.3.5). Catalysed by citrate synthase: gltA (FUAX_14660), FUAX_22500.
* Isocitrate <=> Oxalosuccinate. Isocitrate + NADP+ <=> Oxalosuccinate + NADPH + H+ (R01899, EC 1.1.1.42). Catalysed by isocitrate dehydrogenase: leuB_1, FUAX_19840.
* Oxalosuccinate <=> 2-Oxoglutarate. Oxalosuccinate <=> 2-Oxoglutarate + CO2 (R00268, EC 1.1.1.42). Catalysed by isocitrate dehydrogenase: leuB_1, FUAX_19840.
* 2-Oxoglutarate <=> L-Glutamate. L-Glutamate + NADP+ + H2O <=> 2-Oxoglutarate + Ammonia + NADPH + H+ (R00248, EC 1.4.1.13, 1.4.1.3). Catalysed by glutamate dehydrogenase (NAD(P)+): gdhA (FUAX_04180); glutamate synthase (NADPH) large chain: FUAX_01220; glutamate synthase (NADPH) small chain: gltD (FUAX_01230).
* 5-Oxopentanoate <=> Glutarate. 5-Oxopentanoate + NAD+ + H2O <=> Glutarate + NADH + H+ (R02401, EC 1.2.1.20). Catalysed by succinate-semialdehyde dehydrogenase / glutarate-semialdehyde dehydrogenase: FUAX_51210.
* (S)-2-Hydroxyglutarate <=> 2-Oxoglutarate. (S)-2-Hydroxyglutarate + Quinone <=> 2-Oxoglutarate + Hydroquinone (R12217, EC 1.1.5.13). Catalysed by (S)-2-hydroxyglutarate dehydrogenase: FUAX_17190.
* L-2-Aminoadipate 6-semialdehyde <=> L-2-Aminoadipate (R13037). Catalysed by L-aminoadipate-semialdehyde dehydrogenase: pcd (FUAX_08780).
* Glycine <=> L-Serine. 5,10-Methylenetetrahydrofolate + Glycine + H2O <=> Tetrahydrofolate + L-Serine (R00945, EC 2.1.2.1). Catalysed by glycine hydroxymethyltransferase: glyA (FUAX_37030).
* D-Glycerate <=> 2-Phospho-D-glycerate. D-Glycerate + ATP <=> 2-Phospho-D-glycerate + ADP (R08572, EC 2.7.1.165). Catalysed by glycerate 2-kinase: FUAX_40480.
* 2-Phospho-D-glycerate <=> Phosphoenolpyruvate. 2-Phospho-D-glycerate <=> Phosphoenolpyruvate + H2O (R00658, EC 4.2.1.11). Catalysed by enolase 1/2/3: eno_1 (FUAX_33520), eno_2 (FUAX_44150).
* 5-Carboxy-2-pentenoyl-CoA <=> (3S)-3-Hydroxyadipyl-CoA. 5-Carboxy-2-pentenoyl-CoA + H2O <=> (3S)-3-Hydroxyadipyl-CoA (R06942, EC 4.2.1.17). Catalysed by 3-hydroxyacyl-CoA dehydrogenase / enoyl-CoA hydratase / 3-hydroxybutyryl-CoA epimerase: fadJ.
* (3S)-3-Hydroxyadipyl-CoA <=> 3-Oxoadipyl-CoA. (3S)-3-Hydroxyadipyl-CoA + NAD+ <=> 3-Oxoadipyl-CoA + NADH + H+ (R06941, EC 1.1.1.157, 1.1.1.35). Catalysed by 3-hydroxybutyryl-CoA dehydrogenase: hbd (FUAX_23100), FUAX_27100, FUAX_37760; 3-hydroxyacyl-CoA dehydrogenase / enoyl-CoA hydratase / 3-hydroxybutyryl-CoA epimerase: fadJ.
* 3-Oxoadipyl-CoA <=> Succinyl-CoA. Succinyl-CoA + Acetyl-CoA <=> CoA + 3-Oxoadipyl-CoA (R00829, EC 2.3.1.16). Catalysed by acetyl-CoA acyltransferase: FUAX_36150.
* Acetate <=> Acetyl-CoA. ATP + Acetate + CoA <=> AMP + Diphosphate + Acetyl-CoA (R00235, EC 6.2.1.1). Catalysed by acetyl-CoA synthetase: acsA (FUAX_46490).
* Formate + Tetrahydrofolate <=> 10-Formyltetrahydrofolate. Tetrahydrofolate + Formate + ATP <=> ADP + Orthophosphate + 10-Formyltetrahydrofolate (R00943, EC 6.3.4.3). Catalysed by formate--tetrahydrofolate ligase: fhs (FUAX_25550).
* 10-Formyltetrahydrofolate <=> 5,10-Methenyltetrahydrofolate. 5,10-Methenyltetrahydrofolate + H2O <=> 10-Formyltetrahydrofolate + H+ (R01655, EC 3.5.4.9). Catalysed by methylenetetrahydrofolate dehydrogenase (NADP+) / methenyltetrahydrofolate cyclohydrolase: folD (FUAX_16870).
* 5,10-Methenyltetrahydrofolate <=> 5,10-Methylenetetrahydrofolate. 5,10-Methylenetetrahydrofolate + NADP+ <=> 5,10-Methenyltetrahydrofolate + NADPH (R01220, EC 1.5.1.5). Catalysed by methylenetetrahydrofolate dehydrogenase (NADP+) / methenyltetrahydrofolate cyclohydrolase: folD.
* 5,10-Methylenetetrahydrofolate <=> 5-Methyltetrahydrofolate. 5-Methyltetrahydrofolate + NAD+ <=> 5,10-Methylenetetrahydrofolate + NADH + H+ (R07168, EC 1.5.1.54). Catalysed by methylenetetrahydrofolate reductase (NADH): metF (FUAX_37440).
* L-Aspartate <=> 4-Phospho-L-aspartate. ATP + L-Aspartate <=> ADP + 4-Phospho-L-aspartate (R00480, EC 2.7.2.4). Catalysed by aspartate kinase: FUAX_01290, lysC (FUAX_10860); bifunctional aspartokinase / homoserine dehydrogenase 1: thrA (FUAX_38080).
* 4-Phospho-L-aspartate <=> L-Aspartate 4-semialdehyde. L-Aspartate 4-semialdehyde + Orthophosphate + NADP+ <=> 4-Phospho-L-aspartate + NADPH + H+ (R02291, EC 1.2.1.11). Catalysed by aspartate-semialdehyde dehydrogenase: asd (FUAX_06380).
* 3-Oxopropanoate <=> Acetyl-CoA. 3-Oxopropanoate + CoA + NAD+ <=> Acetyl-CoA + CO2 + NADH + H+ (R00705, EC 1.2.1.18, 1.2.1.27). Catalysed by malonate-semialdehyde dehydrogenase (acetylating) / methylmalonate-semialdehyde dehydrogenase: FUAX_05390.
* 3-Oxopropanoate <=> Acetyl-CoA. 3-Oxopropanoate + CoA + NADP+ <=> Acetyl-CoA + CO2 + NADPH + H+ (R00706, EC 1.2.1.18). Catalysed by malonate-semialdehyde dehydrogenase (acetylating) / methylmalonate-semialdehyde dehydrogenase: FUAX_05390.
* D-Fructose 6-phosphate <=> D-Fructose 1,6-bisphosphate. ATP + D-Fructose 6-phosphate <=> ADP + D-Fructose 1,6-bisphosphate (R00756, EC 2.7.1.11). Catalysed by 6-phosphofructokinase 1: pfkA2 (FUAX_11570); ATP-dependent phosphofructokinase / diphosphate-dependent phosphofructokinase: pfp (FUAX_16560).
* Oxaloacetate <=> Phosphoenolpyruvate. ATP + Oxaloacetate <=> ADP + Phosphoenolpyruvate + CO2 (R00341, EC 4.1.1.49). Catalysed by phosphoenolpyruvate carboxykinase (ATP): pckA2 (FUAX_14270).
* (S)-Malate <=> Pyruvate + CO2. (S)-Malate + NADP+ <=> Pyruvate + CO2 + NADPH + H+ (R00216, EC 1.1.1.40). Catalysed by malate dehydrogenase (oxaloacetate-decarboxylating)(NADP+): FUAX_37390.
* Nitrite <=> Ammonia. Ammonia + 2 H2O + 6 Oxidized ferredoxin <=> Nitrite + 6 Reduced ferredoxin + 6 H+ (R00790, EC 1.7.7.1). Catalysed by ferredoxin-nitrite reductase: FUAX_13650.
* Nitric oxide <=> Nitrous oxide. 2 Nitric oxide + 2 Ferrocytochrome c + 2 H+ <=> Nitrous oxide + 2 Ferricytochrome c + H2O (R00294, EC 1.7.2.5). Catalysed by nitric oxide reductase subunit B: FUAX_41740, FUAX_49790.
